One subsystem of 105219.63 (emmamglass/ProbioticsAndWomensHealth), a genome-scale metabolic model of Ralstonia mannitolilytica: 10 reactions and 13 genes.
The model file names no subsystems; reactions are grouped by the subsystem or pathway that their identifiers have in BiGG, VMH, KEGG or MetaCyc, so a group may be only a fragment of its pathway.
Gene identifiers with a prefix, such as aji:C0Z10_10315, appear to be sequence matches in KEGG and can belong to other species.

- H4MPT + L-Serine <-> 5,10-Methylenetetrahydromethanopterin + H2O + Glycine in the cytosol. 5,10-methylenetetrahydromethanopterin:glycine hydroxymethyltransferase (EC 2.1.2.-, 2.1.2.1), encoded by aji:C0Z10_10315 or rmn:TK49_08325.
- D-arabino-6-Phospho-hex-3-ulose <-> D-fructose-6-phosphate in the cytosol. D-Arabino-Hex-3-Ulose-6-Phosphate Isomerase (EC 5.3.1.27), encoded by hsr:HSBAA_22450.
- H2O + D-fructose-1,6-bisphosphate <-> Phosphate + D-fructose-6-phosphate in the cytosol. Fructose-1,6-Bisphosphatase, Putative / D-Fructose-1,6-Bisphosphate 1-Phosphohydrolase, Putative / Fbpase, Putative (EC 3.1.3.11), encoded by rmn:TK49_14080.
- S-(Hydroxymethyl)glutathione + NAD <-> NADH + H+ + S-Formylglutathione in the cytosol. RXN-2962 (EC 1.-.-.-, 1.1.1.284), encoded by sphs:ETR14_23385 or rmn:TK49_07190.
- S-Formylglutathione + H2O <-> GSH + Formate + H+ in the cytosol. S-FORMYLGLUTATHIONE-HYDROLASE-RXN (EC 3.1.2.12), encoded by rmn:TK49_07185.
- NADP + Formate -> NADPH + CO2 in the cytosol. Formate dehydrogenase (NADP+) (EC 1.17.1.10, 1.2.1.43), encoded by dax:FDQ92_14660 or gme:Gmet_3022.
- CO2 + 3 H+ + Reducedferredoxin <-> CO + H2O + Oxidizedferredoxin in the cytosol. carbon-monoxide,water:ferredoxin oxidoreductase (EC 1.2.7.4), encoded by mig:Metig_1379.
- (2R)-Phosphosulfolactate + H2O -> (2R)-3-Sulfolactate + Phosphate in the cytosol. (R)-2-phospho-3-sulfolactate phosphohydrolase (EC 3.1.3.71), encoded by rmn:TK49_10505.
- Glycerone-phosphate + Glyceraldehyde3-phosphate <-> D-fructose-1,6-bisphosphate in the cytosol. Fructose-Bisphosphate Aldolase, Putative (EC 4.1.2.13), encoded by rmn:TK49_06980.
- Methanamine + L-Glutamate <-> N-Methyl-L-glutamate + NH3 in the cytosol. Methylamine:L-glutamate N-methyltransferase (EC 2.1.1.21), encoded by rain:Rai3103_06905.

Subsystem: Methane metabolism